# Phosphatidylcholine Biosynthesis PC(22:5(7Z,10Z,13Z,16Z,19Z)/20:4(5Z,8Z,11Z,14Z)) (PW152115)

Organism: Bos taurus
Category: Metabolic
Propagated by homology from PW015828

## Summary
Phosphatidylcholines (PC) are a class of phospholipids that incorporate a phosphocholine headgroup into a diacylglycerol backbone. They are the most abundant phospholipid in eukaryotic cell membranes and has both structural and signalling roles. In eukaryotes, there exist two phosphatidylcholine biosynthesis pathways: the Kennedy pathway and the methylation pathway. The Kennedy pathway begins with the direct phosphorylation of free choline into phosphocholine followed by conversion into CDP-choline and subsequently phosphatidylcholine. It is the major synthesis route in animals. The methylation pathway involves the 3 successive methylations of phosphatidylethanolamine to form phosphatidylcholine. The first reaction of the Kennedy pathway involves the cytosol-localized enzyme choline/ethanolamine kinase catalyzing the conversion of choline into phosphocholine. Second, choline-phosphate cytidylyltransferase, localized to the endoplasmic reticulum membrane, catalyzes the conversion of phosphocholine to CDP-choline. Last, choline/ethanolaminephosphotransferase catalyzes phosphatidylcholine biosynthesis from CDP-choline. It requires either magnesium or manganese ions as cofactors. A parallel Kennedy pathway forms phosphatidylethanolamine from ethanolamine - the only difference being a different enzyme, ethanolamine-phosphate cytidylyltransferase, catalyzing the second step. Phosphatidylethanolamine is also synthesized from phosphatidylserine in the mitochondrial membrane by phosphatidylserine decarboxylase. Phosphatidylethanolamine funnels into the methylation pathway in which phosphatidylethanolamine N-methyltransferase (PEMT) then catalyzes three sequential N-methylation steps to convert phosphatidylethanolamine to phosphatidylcholine. PEMT uses S-adenosyl-L-methionine as a methyl donor.

## Reactions among these elements
1. Ethanolamine + Adenosine triphosphate => O-Phosphoethanolamine + Adenosine diphosphate + Hydrogen Ion; catalysed by Choline/ethanolamine kinase
2. Cytidine triphosphate + O-Phosphoethanolamine => Pyrophosphate + CDP-ethanolamine; catalysed by Ethanolamine-phosphate cytidylyltransferase (PCYT2)
3. CDP-ethanolamine + DG(22:5(7Z,10Z,13Z,16Z,19Z)/20:4(5Z,8Z,11Z,14Z)/0:0) => Cytidine monophosphate + PE(22:5(7Z,10Z,13Z,16Z,19Z)/20:4(5Z,8Z,11Z,14Z)); catalysed by Choline/ethanolaminephosphotransferase
4. S-Adenosylmethionine + PE(22:5(7Z,10Z,13Z,16Z,19Z)/20:4(5Z,8Z,11Z,14Z)) => S-Adenosylhomocysteine + PE-NMe(22:5(7Z,10Z,13Z,16Z,19Z)/20:4(5Z,8Z,11Z,14Z)); catalysed by Phosphatidylethanolamine N-methyltransferase
5. PE-NMe(22:5(7Z,10Z,13Z,16Z,19Z)/20:4(5Z,8Z,11Z,14Z)) + S-Adenosylmethionine => PE-NMe2(22:5(7Z,10Z,13Z,16Z,19Z)/20:4(5Z,8Z,11Z,14Z)) + S-Adenosylhomocysteine; catalysed by Phosphatidylethanolamine N-methyltransferase
6. S-Adenosylmethionine + PE-NMe2(22:5(7Z,10Z,13Z,16Z,19Z)/20:4(5Z,8Z,11Z,14Z)) => S-Adenosylhomocysteine + PC(22:5(7Z,10Z,13Z,16Z,19Z)/20:4(5Z,8Z,11Z,14Z)); catalysed by Phosphatidylethanolamine N-methyltransferase
7. Choline + Adenosine triphosphate => Phosphorylcholine + Adenosine diphosphate; catalysed by Choline/ethanolamine kinase
8. Phosphorylcholine + Cytidine triphosphate + Hydrogen Ion => CDP-Choline + Pyrophosphate; catalysed by Choline-phosphate cytidylyltransferase (PCYT2)
9. CDP-Choline + DG(22:5(7Z,10Z,13Z,16Z,19Z)/20:4(5Z,8Z,11Z,14Z)/0:0) => Cytidine monophosphate + Hydrogen Ion + PC(22:5(7Z,10Z,13Z,16Z,19Z)/20:4(5Z,8Z,11Z,14Z)); catalysed by Choline/ethanolaminephosphotransferase
10. Phosphorylcholine => CDP-Choline; catalysed by Choline-phosphate cytidylyltransferase A (PCYT2)
11. PS(22:5(7Z,10Z,13Z,16Z,19Z)/20:4(5Z,8Z,11Z,14Z)) => PE(22:5(7Z,10Z,13Z,16Z,19Z)/20:4(5Z,8Z,11Z,14Z)) + Carbon dioxide; catalysed by Phosphatidylserine decarboxylase

## Proteins
Ethanolamine-phosphate cytidylyltransferase (PCYT2, Q5EA75); Phosphatidylethanolamine N-methyltransferase (PEMT, Q7YRH6); Choline-phosphate cytidylyltransferase; Choline/ethanolamine kinase; Choline/EthanolaminePhosphoTransferase

## Genes in the diagram
CHKA, CHPT1

## Metabolites
Adenosine diphosphate; Adenosine triphosphate; Carbon dioxide; CDP-Choline; CDP-ethanolamine; Choline; Cytidine monophosphate; Cytidine triphosphate; DG(22:5(7Z,10Z,13Z,16Z,19Z)/20:4(5Z,8Z,11Z,14Z)/0:0); Ethanolamine; Hydrogen Ion; O-Phosphoethanolamine; PC(22:5(7Z,10Z,13Z,16Z,19Z)/20:4(5Z,8Z,11Z,14Z)); PE(22:5(7Z,10Z,13Z,16Z,19Z)/20:4(5Z,8Z,11Z,14Z)); PE-NMe(22:5(7Z,10Z,13Z,16Z,19Z)/20:4(5Z,8Z,11Z,14Z)); PE-NMe2(22:5(7Z,10Z,13Z,16Z,19Z)/20:4(5Z,8Z,11Z,14Z)); Phosphorylcholine; PS(22:5(7Z,10Z,13Z,16Z,19Z)/20:4(5Z,8Z,11Z,14Z)); Pyrophosphate; S-Adenosylhomocysteine; S-Adenosylmethionine